Butanoate metabolism in Homo sapiens
Subsystem of blankName (saracardoso/Metabolic_Models), a genome-scale metabolic model of Homo sapiens. It holds 7 reactions and 18 genes.

reaction | equation | compartment | EC | gene rule | PMID
MAR01436 | acetoacetate + ATP + CoA -> acetoacetyl-CoA + AMP + PPi | cytosol | 6.2.1.16 | AACS | 4073493
MAR01434 | acetoacetyl-CoA + CoA <-> 2 acetyl-CoA | cytosol | 2.3.1.9 | ACAT2 | 10064897, 10806397, 1121274, 11330060, 15733928, 1679347, 16927236, 17236799, 1735445, 1979337, 3194209, 6131897, 6378901, 7911016, 8241273
MAR03163 | butyryl-CoA + FAD -> crotonyl-CoA + FADH2 | mitochondria | 1.3.99.3 | ACAD10 or ACADM or ACADS or ACAD8 or ACAD9 or ACADSB or ACAD11 | 13295225, 3597357
MAR07709 | (R)-3-hydroxybutanoyl-CoA <-> crotonyl-CoA + H2O | mitochondria | 4.2.1.55 | ECHDC2 | -
MAR04461 | (R)-3-hydroxybutanoate + NAD+ <-> acetoacetate + H+ + NADH | mitochondria | 1.1.1.30 | BDH1 or BDH2 | 1639787, 3355176, 3705199, 475768, 719045, 7686368, 8608144, 8679568
MAR04604 | acetoacetyl-CoA + acetyl-CoA + H2O -> CoA + H+ + HMG-CoA | peroxisome | 2.3.3.10 | HMGCS1 | 11087424, 11108725, 1358203, 7893153
MAR05351 | 2-hydroxybutyrate + NAD+ <-> 2-oxobutyrate + H+ + NADH | cytosol | 1.1.1.27 | LDHB or UEVLD or LDHC or LDHAL6A or LDHAL6B | -